Reactions with no subsystem in Oscillatoria nigro viridis PCC 7112
Subsystem of EMBL GEMs Oscillatoria nigro viridis PCC 7112, a genome-scale metabolic model of Oscillatoria nigro viridis PCC 7112. It holds 13 reactions and 12 genes.

reaction | equation | compartment | EC | gene rule | PMID
L-alanine dehydrogenase | H+ + NADH + Ammonium + Pyruvate -> L-Alanine + H2O + NAD+ | cytosol | 1.4.1.1 | WP_015174504.1 | -
Biomass reaction | 0.000215957 10-Formyltetrahydrofolate + 0.497466 L-Alanine + 0.000215957 S-Adenosyl-L-methionine + 0.286451 L-Arginine + 0.233442 L-Asparagine + 0.233442 L-Aspartate + 52.4155 ATP + 0.00504062 Calcium + 0.00504062 Chloride + 0.000557809 CoA + 9.68419e-05 Co2+ + 0.129292 CTP + 0.000686609 Cu2+ + 0.0886878 L-Cysteine + 0.0253397 DATP + 0.0261638 DCTP + 0.0261638 DGTP + 0.0253397 DTTP + 0.000215957 FAD + 0.00650293 Fe2+ + 0.00756142 Fe3+ + 0.254849 L-Glutamine + 0.254849 L-Glutamate + 0.59329 Glycine + 0.208303 GTP + 47.0666 H2O + 0.0917461 L-Histidine + 0.281354 L-Isoleucine + 0.189029 Potassium + 0.436303 L-Leucine + 0.332324 L-Lysine + 0.148832 L-Methionine + 0.00840103 Magnesium + 0.000215957 5,10-Methylenetetrahydrofolate + 0.000669178 Mn2+ + 9.68419e-05 Menaquinol 8 + 0.00177318 NAD+ + 0.000432883 NADP+ + 0.179414 L-Phenylalanine + 0.214074 L-Proline + 0.000215957 Pyridoxal 5'-phosphate + 0.000215957 Riboflavin + 0.208977 L-Serine + 0.004201 Sulfate + 0.000215957 5,6,7,8-Tetrahydrofolate + 0.000215957 Thiamine diphosphate + 0.245675 L-Threonine + 0.0550478 L-Tryptophan + 0.133541 L-Tyrosine + 0.0968419 Undecaprenyl-diphospho-N-acetylmuramoyl-(N-acetylglucosamine)-L-ala-D-glu-meso-2,6-diaminopimeloyl-D-ala-D-ala + 0.139553 UTP + 0.409798 L-Valine + 0.000330231 Zinc -> 52.2462 ADP + 52.2462 H+ + 52.242 Phosphate + 0.749462 Diphosphate | cytosol | - | - | -
Oxygen Independent coproporphyrinogen-III oxidase | 2 S-Adenosyl-L-methionine + Coproporphyrinogen III + 2 NADPH + 2 Ferredoxin (oxidized form 4:2) -> 2 CO2 + 2 5'-Deoxyadenosine + 2 H+ + 2 L-Methionine + 2 NADP+ + Protoporphyrinogen IX + 2 Ferredoxin (reduced form 4:2) | cytosol | - | WP_041622953.1 | -
Cysteine transaminase irreversible | L-Glutamate + Mercaptopyruvate -> 2-Oxoglutarate + L-Cysteine | cytosol | 2.6.1.3 | WP_015174217.1 | -
Cysteine lyase (nadph) | L-Cysteine + H+ + NADPH -> L-Alanine + Hydrogen sulfide + NADP+ | cytosol | - | WP_015179513.1 | -
SCYSSL | 2 Reduced glutathione + S-Sulfo-L-cysteine <-> L-Cysteine + Oxidized glutathione + H+ + Sulfite | cytosol | - | - | -
NAD(P)H-flavin oxidoreductase | Reduced FMN + NADP+ -> FMN + H+ + NADPH | cytosol | 1.5.1.39 | WP_015176807.1 | -
Glutaredoxin reductase | Glutaredoxin (oxidized) + 2 Reduced glutathione -> Glutaredoxin (reduced) + Oxidized glutathione | cytosol | 1.8.4.2 | WP_015178882.1 or WP_015178938.1 | -
Acetohydroxy acid isomeroreductase | (S)-2-Acetolactate + H+ + NADPH -> (R)-2,3-Dihydroxy-3-methylbutanoate + NADP+ | cytosol | 1.1.1.86 | WP_015175858.1 | -
Nicotinate phosphoribosyltransferase | Nicotinate D-ribonucleotide + Diphosphate <-> H+ + Nicotinate + 5-Phospho-alpha-D-ribose 1-diphosphate | cytosol | - | WP_015179372.1 | -
PPGKr | D-Glucose 6-phosphate + H2O -> D-Glucose + Phosphate | cytosol | 3.1.3.9 | WP_015176227.1 | -
Arsenate reductase (thioredoxin) | Arsenate + Reduced thioredoxin -> Arsenite + H2O + Oxidized thioredoxin | cytosol | 1.20.4.4 | WP_015175079.1 | -
Ferredoxin thioredoxin reductase | 2 H+ + Oxidized thioredoxin + 2 Reduced ferredoxin -> Reduced thioredoxin + 2 Oxidized ferredoxin | cytosol | 1.8.7.2 | WP_015174029.1 | -